Organism: Escherichia coli K-12 MG1655
Source: ECMDB

Proteins:
1-acyl-sn-glycerol-3-phosphate acyltransferase (plsC, b3018, P26647); Acyl carrier protein (acpP, b1094, P0A6A8); CDP-diacylglycerol--glycerol-3-phosphate 3-phosphatidyltransferase (pgsA, b1912, P0ABF8); CDP-diacylglycerol--serine O-phosphatidyltransferase (pssA, b2585, P23830); Cardiolipin synthase C (clsC, b1046, P75919); Glycerol-3-phosphate acyltransferase (plsB, b4041, P0A7A7); Glycerol-3-phosphate dehydrogenase [NAD(P)+] (gpsA, b3608, P0A6S7); Phosphatidate cytidylyltransferase (cdsA, b0175, P0ABG1); Phosphatidylglycerophosphatase A (pgpA, b0418, P18200); Phosphatidylglycerophosphatase B (pgpB, b1278, P0A924); Phosphatidylserine decarboxylase proenzyme (psd, b4160, P0A8K1)

Metabolites:
1,2-Diacyl-sn-glycerol (ditetradecanoyl, n-C14:0); CDP-1,2-ditetradecanoylglycerol; CDP-DG(10:0(3-OH)/17:0cycw7c); CL(10:0(3-OH)/17:0cycw7c/14:0/14:0); Carbon dioxide; Coenzyme A; Cytidine monophosphate; Cytidine triphosphate; DG(10:0(3-OH)/17:0cycw7c/0:0); DG(19:1(9Z)/18:1(9Z)/0:0); Dihydroxyacetone phosphate; Ethanolamine; Glycerol 3-phosphate; Hydrogen ion; L-Serine; LPA(18:1(9Z)/0:0); NADP; NADPH; Octadecenoyl-CoA (N-C18:1CoA); PE(10:0(3-OH)/17:0cycw7c); PE(14:0/14:0); PG(10:0(3-OH)/17:0cycw7c); PGP(10:0(3-OH)/17:0cycw7c); PS(10:0(3-OH)/17:0cycw7c); PS(14:0/14:0); Phosphate; Pyrophosphate; Stearoyl-CoA; Water

Reactions of these enzymes among the pathway's metabolites:
1. Dihydroxyacetone phosphate + Hydrogen Ion + NADPH => NADP + Glycerol 3-phosphate; enzyme: Glycerol-3-phosphate dehydrogenase [NAD(P)+] (gpsA)
2. PS(14:0/14:0) + Hydrogen Ion => PE(14:0/14:0) + Carbon dioxide; enzyme: Phosphatidylserine decarboxylase proenzyme (psd)

Pathway: phospholipid biosynthesis (CL(10:0(3-OH)/17:0cycw7c/14:0/14:0)) (PW001907)